Glycerophospholipid metabolism in Idiomarina loihiensis L2TR
Subsystem of Idiomarina loihiensis L2TR (ModelSEED/ProjectNotebooks), a genome-scale metabolic model of Idiomarina loihiensis L2TR. It holds 4 reactions and 3 genes.
The model file names no subsystems; reactions are grouped by the subsystem or pathway that their identifiers have in BiGG, VMH, KEGG or MetaCyc, so a group may be only a fragment of its pathway.

1. sn-Glycero-3-phosphocholine glycerophosphohydrolase (rxn00758), EC 3.1.4.2, 3.1.4.46
   H2O + Glycerophosphocholine <-> Glycerol-3-phosphate + Choline  (cytosol)
   Genes: peg_2290 or peg_2149

2. sn-Glycero-3-phosphoethanolamine glycerophosphohydrolase (rxn01073), EC 3.1.4.2, 3.1.4.46
   H2O + Glycerophosphoethanolamine <-> Aminoethanol + Glycerol-3-phosphate  (cytosol)
   Genes: peg_2290 or peg_2149

3. sn-Glycerol-3-phosphate:NADP+ 2-oxidoreductase (rxn00612), EC 1.1.1.94
   Glycerol-3-phosphate + NADP <-> NADPH + Glycerone-phosphate + H+  (cytosol)
   Genes: peg_48

4. sn-Glycerol-3-phosphate:NAD+ 2-oxidoreductase (rxn00611), EC 1.1.1.8, 1.1.1.94
   Glycerol-3-phosphate + NAD <-> NADH + Glycerone-phosphate + H+  (cytosol)
   Genes: peg_48